Fructose and mannose metabolism in Streptococcus mutans TCI 177
Subsystem of AGORA2 Streptococcus mutans TCI 177, a genome-scale metabolic model of Streptococcus mutans TCI 177, version 2.01. It holds 14 reactions and 24 genes.

reaction | equation | compartment | EC | gene rule | PMID
Fructose-2, 6-Bisphosphate 2-Phosphatase | beta-D-fructofuranose 2,6-bisphosphate(4-) + Water → D-Fructose 6-phosphate + hydrogenphosphate | cytosol | 3.1.3.46 | K9C_RS0105450 or WP_032525270.1 | -
mannitol-1-phosphate 5-dehydrogenase | D-Mannitol 1-phosphate + Nicotinamide adenine dinucleotide ⇌ D-Fructose 6-phosphate + proton + Nicotinamide adenine dinucleotide - reduced | cytosol | 1.1.1.17 | (K9C_RS0105320 or WP_002262168.1) or (WP_002262168.1 or K9C_RS0105320) | -
Mannose-6-Phosphate Isomerase | D-Mannose 6-phosphate ⇌ D-Fructose 6-phosphate | cytosol | 5.3.1.8 | K9C_RS0108205 or WP_002271014.1 | -
sorbitol-6-phosphate dehydrogenase | Nicotinamide adenine dinucleotide + D-Sorbitol 6-phosphate ⇌ D-Fructose 6-phosphate + proton + Nicotinamide adenine dinucleotide - reduced | cytosol | 1.1.1.140 | (I6L88_RS07475 or K9C_RS0101330) or (I6L88_RS07475 or K9C_RS0101330) | -
Fucokinase | ATP + L-fucose → ADP + L-Fucose 1-phosphate + proton | cytosol | 2.7.1.52 | K9C_RS0100440 or K9C_RS0103890 or pfkB or WP_019321127.1 | -
Hexokinase (D-Mannose:ATP) | ATP + D-Mannose → ADP + proton + D-Mannose 6-phosphate | cytosol | 2.7.1.1, 2.7.1.7 | - | -
Alpha-galactosidase (EC 3.2.1.22) | Water + mannotriose (beta-1,4) ⇌ D-Galactose + Melibiose | cytosol | 3.2.1.22 | WP_002279834.1 or K9C_RS0103920 | -
D-Sorbitol Dehydrogenase (D-Fructose Producing) | Nicotinamide adenine dinucleotide + D-glucitol → D-Fructose + proton + Nicotinamide adenine dinucleotide - reduced | cytosol | 1.1.1.14, 1.1.1.15 | - | -
Hexokinase (D-Fructose:ATP) | ATP + D-Fructose → ADP + D-Fructose 6-phosphate + proton | cytosol | 2.7.1.1, 2.7.1.4 | K9C_RS0108210 or WP_002265001.1 | -
Ketohexokinase | ATP + D-Fructose → ADP + D-Fructose 1-phosphate + proton | cytosol | 2.7.1.3 | K9C_RS0105070 | -
D-Fructose 1-Phosphate D-Glyceraldehyde-3-Phosphate-Lyase | D-Fructose 1-phosphate ⇌ Dihydroxyacetone phosphate + D-Glyceraldehyde | cytosol | 4.1.2.13 | K9C_RS0100430 | -
Triokinase | ATP + D-Glyceraldehyde → ADP + Glyceraldehyde 3-phosphate + proton | cytosol | 2.7.1.28 | WP_019319721.1 or K9C_RS0105635 | -
xylose isomerase | D-glucose ⇌ D-Fructose | cytosol | 5.3.1.5 | WP_019321163.1 or K9C_RS0101325 | -
salicylaldehyde:NAD+ oxidoreductase | Water + Nicotinamide adenine dinucleotide + Salicylaldehyde ⇌ 2 proton + Nicotinamide adenine dinucleotide - reduced + Salicylic acid, o-Hydroxybenzoic acid | cytosol | - | K9C_RS0104390 or I6L88_RS04405 | -